One subsystem of E. coli iJR904 (bioasp/meneco-pp), a genome-scale metabolic model of an organism or community that the file does not name: 9 reactions.
The model file names no subsystems; reactions are grouped by the subsystem or pathway that their identifiers have in BiGG, VMH, KEGG or MetaCyc, so a group may be only a fragment of its pathway.

1. Imidazole-glycerol-3-phosphate synthase, EC 2.4.2.-, 4.1.3.-, 4.3.2.
   gln-L + 5-[(5-phospho-1-deoxyribulos-1-ylamino)methylideneamino]-1-(5-phosphoribosyl)imidazole-4-carboxamide -> H+ + glu-L + D-erythro-1-(Imidazol-4-yl)glycerol 3-phosphate + 5-Amino-1-(5-Phospho-D-ribosyl)imidazole-4-carboxamide  (cytosol)

2. Imidazoleglycerol-phosphate dehydratase, EC 4.2.1.19
   D-erythro-1-(Imidazol-4-yl)glycerol 3-phosphate -> 3-(Imidazol-4-yl)-2-oxopropyl phosphate + H2O  (cytosol)

3. Histidinol-phosphate transaminase, EC 2.6.1.9
   glu-L + 3-(Imidazol-4-yl)-2-oxopropyl phosphate -> 2-Oxoglutarate + L-Histidinol phosphate  (cytosol)

4. Histidinol-phosphatase, EC 3.1.3.15
   H2O + L-Histidinol phosphate -> Phosphate + L-Histidinol  (cytosol)

5. Histidinol dehydrogenase, EC 1.1.1.23
   H2O + L-Histidinol + 2 NAD+ -> 3 H+ + his-L + 2 NADH  (cytosol)

6. Phosphoribosylpyrophosphate synthetase, EC 2.7.6.1
   ATP C10H12N5O13P3 + Alpha-D-Ribose 5-phosphate <-> H+ + AMP C10H12N5O7P + 5-Phospho-alpha-D-ribose 1-diphosphate  (cytosol)

7. ATP phosphoribosyltransferase, EC 2.4.2.17
   ATP C10H12N5O13P3 + 5-Phospho-alpha-D-ribose 1-diphosphate -> 1-(5-Phosphoribosyl)-ATP + Diphosphate  (cytosol)

8. Phosphoribosyl-ATP pyrophosphatase, EC 3.6.1.31
   H2O + 1-(5-Phosphoribosyl)-ATP -> 1-(5-Phosphoribosyl)-AMP + H+ + Diphosphate  (cytosol)

9. Phosphoribosyl-AMP cyclohydrolase, EC 3.5.4.19
   H2O + 1-(5-Phosphoribosyl)-AMP -> 1-(5-Phosphoribosyl)-5-[(5-phosphoribosylamino)methylideneamino]imidazole-4-carboxamide  (cytosol)

Subsystem: Histidine metabolism